bin1 (pavan-kumar-s/community_modelling): methylsalicylate degradation
Organism: an organism or community that the file does not name
7 reactions and 1 gene.

1. Retinyl-palmitate palmitohydrolase (rxn01702_c0), EC 3.1.1.1
   H2O + Retinol palmitate <=> H+ + Palmitate + Retinol  (cytosol)
   Genes: NODE_3_28883_30121

2. cocaine benzoylhydrolase (rxn04559_c0), EC 3.1.1.1
   H2O + Cocaine <=> H+ + Benzoate + Methyl ecgonine  (cytosol)
   Genes: NODE_3_28883_30121

3. Lidocaine amidohydrolase (rxn11828_c0), EC 3.1.1.1
   H2O + Lidocaine <=> H+ + 2,6-DMA + N,N-Diethylglycine  (cytosol)
   Genes: NODE_3_28883_30121

4. Monoethylglycinexylidide amidohydrolase (rxn12033_c0), EC 3.1.1.1
   H2O + Monoethylglycinexylidide <=> H+ + N-Ethylglycine + 2,6-DMA  (cytosol)
   Genes: NODE_3_28883_30121

5. capecitabine hydrolase (rxn12023_c0), EC 3.1.1.1
   H2O + Capecitabine => CO2 + 5'-Deoxy-5-fluorocytidine + 1-Pentanol  (cytosol)
   Genes: NODE_3_28883_30121

6. rxn12028 (rxn12028_c0), EC 3.1.1.1
   H2O + Irinotecan <=> H+ + SN-38 + 1,4'-Bipiperidine-1'-carboxylic acid  (cytosol)
   Genes: NODE_3_28883_30121

7. rxn12030 (rxn12030_c0), EC 3.1.1.1
   H2O + NPC <=> H+ + SN-38 + 4-Amino-1-piperidinecarboxylic acid  (cytosol)
   Genes: NODE_3_28883_30121